One subsystem of blankName (saracardoso/Metabolic_Models), a genome-scale metabolic model of Homo sapiens: 38 reactions and 12 genes.

- FAD + heneicosanoyl-CoA => (2E)-heneicosenoyl-CoA + FADH2 in the mitochondria. MAR03170 (EC 1.3.8.7, 1.3.8.8, 1.3.8.9, 1.3.99.-), encoded by ACADVL or ACADL or ACADM or ACAD9.
- (2E)-heneicosenoyl-CoA + H2O => 3-hydroxyheneicosanoyl-CoA in the mitochondria. MAR03171 (EC 4.2.1.17), encoded by HADHA and EHHADH and ECHS1.
- 3-hydroxyheneicosanoyl-CoA + NAD+ => 3-oxoheneicosanoyl-CoA + H+ + NADH in the mitochondria. MAR03172 (EC 1.1.1.35, 1.1.1.211), encoded by HSD17B10 and HADHA and HADH.
- 3-oxoheneicosanoyl-CoA + CoA => acetyl-CoA + nonadecanoyl-CoA in the mitochondria. MAR03173 (EC 2.3.1.16, 1.1.1.211), encoded by HADHA and HADHB and ACAA2.
- FAD + nonadecanoyl-CoA => (2E)-nonadecenoyl-CoA + FADH2 in the mitochondria. MAR03174 (EC 1.3.8.7, 1.3.8.8, 1.3.8.9, 1.3.99.-), encoded by ACADVL or ACADL or ACADM or ACAD9.
- (2E)-nonadecenoyl-CoA + H2O => 3-hydroxynonadecanoyl-CoA in the mitochondria. MAR03175 (EC 4.2.1.17), encoded by HADHA and EHHADH and ECHS1.
- 3-hydroxynonadecanoyl-CoA + NAD+ => 3-oxononadecanoyl-CoA + H+ + NADH in the mitochondria. MAR03176 (EC 1.1.1.35, 1.1.1.211), encoded by HSD17B10 and HADHA and HADH.
- 3-oxononadecanoyl-CoA + CoA => acetyl-CoA + heptadecanoyl-CoA in the mitochondria. MAR03177 (EC 2.3.1.16, 1.1.1.211), encoded by HADHA and HADHB and ACAA2.
- FAD + heptadecanoyl-CoA => (2E)-heptadecenoyl-CoA + FADH2 in the mitochondria. MAR03178 (EC 1.3.8.7, 1.3.8.8, 1.3.8.9, 1.3.99.-), encoded by ACADVL or ACADL or ACADM or ACAD9.
- (2E)-heptadecenoyl-CoA + H2O => 3-hydroxyheptadecanoyl-CoA in the mitochondria. MAR03179 (EC 4.2.1.17), encoded by HADHA and EHHADH and ECHS1.
- 3-hydroxyheptadecanoyl-CoA + NAD+ => 3-oxoheptadecanoyl-CoA + H+ + NADH in the mitochondria. MAR03180 (EC 1.1.1.35, 1.1.1.211), encoded by HSD17B10 and HADHA and HADH.
- 3-oxoheptadecanoyl-CoA + CoA => acetyl-CoA + pentadecanoyl-CoA in the mitochondria. MAR03181 (EC 2.3.1.16, 1.1.1.211), encoded by HADHA and HADHB and ACAA2.
- FAD + pentadecanoyl-CoA => (2E)-pentadecenoyl-CoA + FADH2 in the mitochondria. MAR03182 (EC 1.3.8.7, 1.3.8.8, 1.3.8.9, 1.3.99.-), encoded by ACADVL or ACADL or ACADM or ACAD9.
- (2E)-pentadecenoyl-CoA + H2O => 3-hydroxypentadecanoyl-CoA in the mitochondria. MAR03183 (EC 4.2.1.17), encoded by HADHA and EHHADH and ECHS1.
- 3-hydroxypentadecanoyl-CoA + NAD+ => 3-oxopentadecanoyl-CoA + H+ + NADH in the mitochondria. MAR03184 (EC 1.1.1.35, 1.1.1.211), encoded by HSD17B10 and HADHA and HADH.
- 3-oxopentadecanoyl-CoA + CoA => acetyl-CoA + tridecanoyl-CoA in the mitochondria. MAR03185 (EC 2.3.1.16, 1.1.1.211), encoded by HADHA and HADHB and ACAA2.
- FAD + tridecanoyl-CoA => (2E)-tridecenoyl-CoA + FADH2 in the mitochondria. MAR03186 (EC 1.3.8.7, 1.3.8.8, 1.3.8.9, 1.3.99.-), encoded by ACADVL or ACADL or ACADM or ACAD9.
- (2E)-tridecenoyl-CoA + H2O => 3-hydroxytridecanoyl-CoA in the mitochondria. MAR03187 (EC 4.2.1.17), encoded by HADHA and EHHADH and ECHS1.
- 3-hydroxytridecanoyl-CoA + NAD+ => 3-oxotridecanoyl-CoA + H+ + NADH in the mitochondria. MAR03188 (EC 1.1.1.35, 1.1.1.211), encoded by HSD17B10 and HADHA and HADH.
- 3-oxotridecanoyl-CoA + CoA => acetyl-CoA + undecanoyl-CoA in the mitochondria. MAR03189 (EC 2.3.1.16, 1.1.1.211), encoded by HADHA and HADHB and ACAA2.
- FAD + undecanoyl-CoA => (2E)-undecenoyl-CoA + FADH2 in the mitochondria. MAR03190 (EC 1.3.8.7, 1.3.99.-), encoded by ACADM or ACAD9.
- (2E)-undecenoyl-CoA + H2O => 3-hydroxyundecanoyl-CoA in the mitochondria. MAR03191 (EC 4.2.1.17), encoded by HADHA and EHHADH and ECHS1.
- 3-hydroxyundecanoyl-CoA + NAD+ => 3-oxoundecanoyl-CoA + H+ + NADH in the mitochondria. MAR03192 (EC 1.1.1.35, 1.1.1.211), encoded by HSD17B10 and HADHA and HADH.
- 3-oxoundecanoyl-CoA + CoA => acetyl-CoA + nonanoyl-CoA in the mitochondria. MAR03193 (EC 2.3.1.16, 1.1.1.211), encoded by HADHA and HADHB and ACAA2.
- FAD + nonanoyl-CoA => (2E)-nonenoyl-CoA + FADH2 in the mitochondria. MAR03194 (EC 1.3.8.7, 1.3.99.-), encoded by ACADM or ACAD9.
- (2E)-nonenoyl-CoA + H2O => 3-hydroxynonanoyl-CoA in the mitochondria. MAR03195 (EC 4.2.1.17), encoded by HADHA and EHHADH and ECHS1.
- 3-hydroxynonanoyl-CoA + NAD+ => 3-oxononanoyl-CoA + H+ + NADH in the mitochondria. MAR03196 (EC 1.1.1.35, 1.1.1.211), encoded by HSD17B10 and HADHA and HADH.
- 3-oxononanoyl-CoA + CoA => acetyl-CoA + heptanoyl-CoA in the mitochondria. MAR03197 (EC 2.3.1.16, 1.1.1.211), encoded by HADHA and HADHB and ACAA2.
- FAD + heptanoyl-CoA => (2E)-heptenoyl-CoA + FADH2 in the mitochondria. MAR03198 (EC 1.3.8.7, 1.3.99.-), encoded by ACADM or ACAD9.
- (2E)-heptenoyl-CoA + H2O => 3-hydroxyheptanoyl-CoA in the mitochondria. MAR03199 (EC 4.2.1.17), encoded by HADHA and EHHADH and ECHS1.
- 3-hydroxyheptanoyl-CoA + NAD+ => 3-oxoheptanoyl-CoA + H+ + NADH in the mitochondria. MAR03200 (EC 1.1.1.35, 1.1.1.211), encoded by HSD17B10 and HADHA and HADH.
- 3-oxoheptanoyl-CoA + CoA => acetyl-CoA + pentanoyl-CoA in the mitochondria. MAR03201 (EC 2.3.1.16, 1.1.1.211), encoded by HADHA and HADHB and ACAA2.
- FAD + pentanoyl-CoA => (2E)-pentenoyl-CoA + FADH2 in the mitochondria. MAR03202 (EC 1.3.8.5), encoded by ACADSB.
- (2E)-pentenoyl-CoA + H2O => 3-hydroxypentanoyl-CoA in the mitochondria. MAR03203 (EC 4.2.1.17), encoded by HADHA and EHHADH and ECHS1.
- 3-hydroxypentanoyl-CoA + NAD+ => 3-oxopentanoyl-CoA + H+ + NADH in the mitochondria. MAR03204 (EC 1.1.1.35, 1.1.1.211), encoded by HSD17B10 and HADHA and HADH.
- 3-oxopentanoyl-CoA + CoA => acetyl-CoA + propanoyl-CoA in the mitochondria. MAR03205 (EC 2.3.1.16, 1.1.1.211), encoded by HADHA and HADHB and ACAA2.
- (10Z)-heptadecenoyl-CoA + 7 CoA + 6 FAD + 7 H2O + 7 NAD+ => 7 acetyl-CoA + 6 FADH2 + 7 H+ + 7 NADH + propanoyl-CoA in the mitochondria. MAR03396, no gene assigned.
- 9-heptadecenoyl-CoA + 7 CoA + 6 FAD + 7 H2O + 7 NAD+ => 7 acetyl-CoA + 6 FADH2 + 7 H+ + 7 NADH + propanoyl-CoA in the mitochondria. MAR03397, no gene assigned.

Subsystem: Beta oxidation of odd-chain fatty acids (mitochondrial)